Caulobacter crescentus CB15 SEED model (ModelSEED/ProjectNotebooks), a genome-scale metabolic model of Caulobacter vibrioides CB15: subsystems with one or two reactions

Threonine degradation
- L-Threonine <-> Glycine + Acetaldehyde in the cytosol. L-Threonine acetaldehyde-lyase (EC 4.1.2.5), encoded by peg.3067 or peg.3080.

Teichoic and lipoteichoic acids biosynthesis
- H2O + Bactoprenyl diphosphate -> Phosphate + H+ + Undecaprenylphosphate in the cytosol. Undecaprenyl-diphosphate phosphohydrolase (EC 3.6.1.27), encoded by peg.3579.

L-Arabinose utilization
- H2O + NADP + 2,5-Dioxopentanoate <-> NADPH + 2-Oxoglutarate + 2 H+ in the cytosol. 2,5-dioxopentanoate:NADP+ 5-oxidoreductase (EC 1.2.1.26), encoded by peg.819.

Lactose and Galactose Uptake and Utilization
- H2O + LACT <-> D-Glucose + Galactose in the cytosol. Lactose galactohydrolase (EC 3.2.1.108), encoded by peg.2777 or peg.785.

Methicillin resistance in Staphylococci
- ATP + meso-2,6-Diaminopimelate + UDP-N-acetylmuramoyl-L-alanyl-D-glutamate -> ADP + Phosphate + H+ + UDP-N-acetylmuramoyl-L-alanyl-D-gamma-glutamyl-meso-2-6-diaminopimelate in the cytosol. UDP-N-acetylmuramoyl-L-alanyl-D-glutamate:meso-2,6- (EC 6.3.2.13), encoded by peg.2541.

D-ribose utilization
- ATP + D-Ribose <-> ADP + ribose-5-phosphate in the cytosol. ATP:D-ribose 5-phosphotransferase (EC 2.7.1.15), encoded by peg.946.
- ribose-5-phosphate <-> D-Ribulose5-phosphate in the cytosol. D-Ribose-5-phosphate ketol-isomerase (EC 5.3.1.6), encoded by peg.2286.

Carotenoids
- Isopentenyldiphosphate + DMAPP -> PPi + Geranyldiphosphate in the cytosol. Dimethylallyl-diphosphate:isopentenyl-diphosphate (EC 2.5.1.1), encoded by peg.2052 or peg.2096.
- Isopentenyldiphosphate + Geranyldiphosphate -> PPi + Farnesyldiphosphate in the cytosol. Geranyl-diphosphate:isopentenyl-diphosphate geranyltrans-transferase (EC 2.5.1.1), encoded by peg.2052 or peg.2096.

Lysine degradation
- L-Lysine <-> L-beta-Lysine in the cytosol. L-Lysine 2,3-aminomutase (EC 5.4.3.2), encoded by peg.713.

Beta-Glucoside Metabolism
- H2O + CELB <-> 2 beta-D-Glucose in the cytosol. beta-D-Glucoside glucohydrolase (EC 3.2.1.21), encoded by peg.1744 or peg.2037 or peg.3028 or peg.794 or peg.964.

D-Tagatose and Galactitol Utilization
- ATP + D-Tagatose 6-phosphate <-> ADP + D-Tagatose 1,6-biphosphate in the cytosol. ATP:D-tagatose-6-phosphate 1-phosphotransferase (EC 2.7.1.11), encoded by peg.3707.

One-carbon metabolism by tetrahydropterines
- H2O + 10-Formyltetrahydrofolate -> Formate + H+ + Tetrahydrofolate in the cytosol. 10-Formyltetrahydrofolate amidohydrolase (EC 3.5.1.10), encoded by peg.3604.
- ATP + 5-Formyltetrahydrofolate -> ADP + Phosphate + 5-10-Methenyltetrahydrofolate in the cytosol. 5-Formyltetrahydrofolate cyclo-ligase (ADP-forming) (EC 6.3.3.2), encoded by peg.3219.

Fructose utilization
- ATP + D-fructose-1-phosphate <-> ADP + D-fructose-1,6-bisphosphate in the cytosol. ATP:D-fructose-1-phosphate 6-phosphotransferase (EC 2.7.1.56), encoded by peg.3707.

N-linked Glycosylation in Bacteria
- UDP-glucose <-> UDP-galactose in the cytosol. UDPglucose 4-epimerase (EC 5.1.3.2), encoded by peg.2366 or peg.91.

Urea decomposition
- ATP + Urea + H2CO3 -> ADP + Phosphate + H+ + Allophanate in the cytosol. Urea:carbon-dioxide ligase (ADP-forming) (EC 6.3.4.6), encoded by peg.1817.

D-galactonate catabolism
- ATP + 2-Dehydro-3-deoxy-D-galactonate <-> ADP + 2-Dehydro-3-deoxy-D-galactonate 6-phosphate in the cytosol. ATP:2-dehydro-3-deoxy-galactonokinase (EC 2.7.1.58), encoded by peg.782.
- 2-Dehydro-3-deoxy-D-galactonate 6-phosphate <-> Pyruvate + Glyceraldehyde3-phosphate in the cytosol. 2-Dehydro-3-deoxy-D-galactonate-6-phosphate (EC 4.1.2.21), encoded by peg.781.

Glycine cleavage system
- Glycine + H+ + Lipoylprotein -> CO2 + S-Aminomethyldihydrolipoylprotein in the cytosol. glycine:lipoylprotein oxidoreductase (decarboxylating and (EC 1.4.4.2), encoded by peg.3326 and peg.3327.
- Tetrahydrofolate + S-Aminomethyldihydrolipoylprotein -> NH3 + 5-10-Methylenetetrahydrofolate + Dihydrolipolprotein in the cytosol. S-aminomethyldihydrolipoylprotein:(6S)-tetrahydrofolate (EC 2.1.2.10), encoded by peg.3328 and peg.3329.

Protein Acetylation and Deacetylation in Bacteria
- ATP + CoA + Acetate + H+ <-> PPi + AMP + Acetyl-CoA in the cytosol. Acetate:CoA ligase (AMP-forming) (EC 6.2.1.1), encoded by peg.3555.

Fermentations: Mixed acid
- Phosphate + Oxaloacetate + 2 H+ <-> H2O + CO2 + Phosphoenolpyruvate in the cytosol. Orthophosphate:oxaloacetate carboxyl-lyase (phosphorylating) (EC 4.1.1.31), encoded by peg.1484.

Biphenyl Degradation
- H2O + Oxopent-4-enoate -> 4-Hydroxy-2-oxovalerate in the cytosol. 2-oxopent-4-enoate hydratase (EC 4.2.1.80), encoded by peg.1500.

Maltose and Maltodextrin Utilization
- H2O + Maltose <-> 2 D-Glucose in the cytosol. alpha-D-Glucoside glucohydrolase (EC 3.2.1.20), encoded by (peg.2268 and peg.2269) or peg.786 or peg.793.

Di-Inositol-Phosphate biosynthesis
- H2O + Inositol 1-phosphate -> Phosphate + H+ + L-Inositol in the cytosol. myo-Inositol 1-phosphate phosphahydrolase (EC 3.1.3.25), encoded by peg.3243.

Methylcitrate cycle
- PPi + Propinol adenylate -> ATP + H+ + Propionate in the cytosol. Propanoate:CoA ligase (AMP-forming) (EC 6.2.1.1), encoded by peg.3555.
- CoA + Propinol adenylate -> AMP + Propionyl-CoA in the cytosol. Propinol adenylate:CoA ligase (AMP-forming) (EC 6.2.1.1), encoded by peg.3555.

Cobalamin synthesis
- 4 H2O + 4 ATP + 4 L-Glutamine + Adenosyl cobyrinate diamide <-> 4 ADP + 4 Phosphate + 4 L-Glutamate + 4 H+ + Adenosylcobyric acid in the cytosol. adenosylcobyric acid synthase (glutamine-hydrolysing) (EC 6.3.5.10), encoded by peg.1739 or peg.2671.
- Nicotinate ribonucleotide + Dimethylbenzimidazole <-> H+ + Niacin + alpha-Ribazole 5'-phosphate in the cytosol. Nicotinate-nucleotide:dimethylbenzimidazole (EC 2.4.2.21), encoded by peg.1302.

Protection from Reactive Oxygen Species
- 2 O2- -> O2 + H2O2 in the cytosol. Superoxide:superoxide oxidoreductase (EC 1.15.1.1), encoded by peg.3531.
- 2 H2O2 -> 2 H2O + O2 in the cytosol. hydrogen-peroxide:hydrogen-peroxide oxidoreductase (EC 1.11.1.6), encoded by peg.3017.

Phenylalanine synthesis
- H+ + Prephenate -> H2O + CO2 + Phenylpyruvate in the cytosol. Prephenate hydro-lyase (decarboxylating) (EC 4.2.1.51), encoded by peg.2907.

Catechol branch of beta-ketoadipate pathway
- H2O + 3-oxoadipate-enol-lactone -> H+ + 3-Oxoadipate in the cytosol. 4-Carboxymethylbut-3-en-4-olide enol-lactonohydrolase (EC 3.1.1.24), encoded by peg.2394.
- Succinyl-CoA + 3-Oxoadipate <-> Succinate + 3-Oxoadipyl-CoA in the cytosol. Succinyl-CoA:3-oxoadipate CoA-transferase (EC 2.8.3.6), encoded by peg.2388 and peg.2389.

Glutathione synthesis
- ATP + L-Glutamate + L-Cysteine -> ADP + Phosphate + H+ + gamma-Glutamylcysteine in the cytosol. L-Glutamate:L-cysteine gamma-ligase (ADP-forming) (EC 6.3.2.2), encoded by peg.3388.
- ATP + Glycine + gamma-Glutamylcysteine -> ADP + Phosphate + GSH + H+ in the cytosol. gamma-L-Glutamyl-L-cysteine:glycine ligase (ADP-forming) (EC 6.3.2.3), encoded by peg.140.

Menaquinone and Phylloquinone Biosynthesis
- H+ + Succinylbenzoyl-CoA -> H2O + 1,4-Dihydroxy-2-naphthoyl-CoA in the cytosol. rxn05024 (EC 4.1.3.36), encoded by peg.1802.
- S-Adenosyl-L-methionine + Demethylphylloquinone -> S-Adenosyl-homocysteine + H+ + Vitamin K1 in the cytosol. rxn04674 (EC 2.1.1.-), encoded by peg.3682.

Glycerolipid and Glycerophospholipid Metabolism in Bacteria
- H2O + NAD + D-Glyceraldehyde <-> NADH + 2 H+ + Glycerate in the cytosol. D-Glyceraldehyde:NAD+ oxidoreductase (EC 1.2.1.3), encoded by peg.1836 or peg.418.

Serine-glyoxylate cycle
- Pyruvate + L-Serine <-> L-Alanine + Hydroxypyruvate in the cytosol. L-Serine:pyruvate aminotransferase (EC 2.6.1.51), encoded by peg.2585.
- H2O + 5-10-Methenyltetrahydrofolate <-> H+ + 10-Formyltetrahydrofolate in the cytosol. 5,10-Methenyltetrahydrofolate 5-hydrolase(decyclizing) (EC 3.5.4.9), encoded by peg.1211.

Sucrose utilization
- ATP + D-Fructose <-> ADP + D-fructose-6-phosphate in the cytosol. ATP:D-fructose 6-phosphotransferase (EC 2.7.1.1), encoded by peg.1130.

Calvin-Benson cycle
- Sedoheptulose 1,7-bisphosphate <-> Glycerone-phosphate + D-Erythrose4-phosphate in the cytosol. Sedoheptulose 1,7-bisphosphate D-glyceraldehyde-3-phosphate-lyase (EC 4.1.2.13), encoded by peg.3224.

Entner-Doudoroff Pathway
- H2O + Gluconolactone <-> H+ + GLCN in the cytosol. D-Glucono-1,5-lactone lactonohydrolase (EC 3.1.1.17), encoded by peg.1218.
- H2O + 6-phospho-D-glucono-1-5-lactone <-> H+ + 6-Phospho-D-gluconate in the cytosol. 6-Phospho-D-glucono-1,5-lactone lactonohydrolase (EC 3.1.1.31), encoded by peg.2041.

Lipid A-Ara4N pathway ( Polymyxin resistance )
- H2O + 2 NAD + UDP-glucose <-> 2 NADH + 3 H+ + UDPglucuronate in the cytosol. UDPglucose:NAD+ oxidoreductase (EC 1.1.1.22), encoded by peg.2362 or peg.2365.

Respiratory dehydrogenases 1
- 2 Cytochrome c3+ + L-Lactate <-> Pyruvate + 2 H+ + 2 Cytochrome c2+ in the cytosol. (S)-Lactate:ferricytochrome-c 2-oxidoreductase (EC 1.1.2.3), encoded by peg.1147.

tRNA processing
- Uracil + ribose-5-phosphate <-> H2O + Pseudouridine 5'-phosphate in the cytosol. Uracil hydro-lyase (adding D-ribose 5-phosphate) (EC 4.2.1.70), encoded by (peg.1825 and peg.1967 and peg.229 and peg.452) or (peg.277 and peg.36).

Glu-tRNA(Gln) transamidation
- ATP + L-Glutamate + H+ + tRNA-Glu -> PPi + AMP + L-Glutamyl-tRNA-Glu in the cytosol. L-Glutamate:tRNA(Glu) ligase (AMP-forming) (EC 6.1.1.17), encoded by peg.1892.

D-galactarate, D-glucarate and D-glycerate catabolism
- NAD + Glycerate <-> NADH + H+ + Tartronate semialdehyde in the cytosol. (R)-Glycerate:NAD+ oxidoreductase (EC 1.1.1.60), encoded by peg.1565.

Terminal cytochrome C oxidases
- O2 + 4 H+ + 4 Cytochrome c2+ <-> 2 H2O + 4 Cytochrome c3+ in the cytosol. Ferrocytochrome-c:oxygen oxidoreductase (EC 1.9.3.1), encoded by (peg.1394 and peg.1395 and peg.1396 and peg.1397) or peg.3376 or (peg.3380 and peg.3381).

Chorismate Synthesis
- Chorismate -> Prephenate in the cytosol. Chorismate pyruvatemutase (EC 5.4.99.5), encoded by peg.2205.

tRNA modification Archaea Henri
- H2O + GTP -> Formate + H+ + 7,8-Dihydroneopterin 3'-triphosphate in the cytosol. GTP 7,8-8,9-dihydrolase (EC 3.5.4.16), encoded by peg.458.

Propionyl-CoA to Succinyl-CoA Module
- (R)-2-Methyl-3-oxopropanoyl-CoA_C25H36N7O19P3S <-> Succinyl-CoA in the cytosol. (R)-2-Methyl-3-oxopropanoyl-CoA CoA-carbonylmutase (EC 5.4.99.2), encoded by peg.2357.
- (R)-2-Methyl-3-oxopropanoyl-CoA_C25H36N7O19P3S <-> (S)-2-Methyl-3-oxopropanoyl-CoA_C25H36N7O19P3S in the cytosol. (R)-2-Methyl-3-oxopropanoyl-CoA 2-epimerase (EC 5.1.99.1), encoded by peg.1920.

Deoxyribose and Deoxynucleoside Catabolism
- ADP + deoxyribose-5-phosphate <-> ATP + Thyminose in the cytosol. Deoxyribokinase (EC 2.7.1.15), encoded by peg.946.

Glyoxylate Synthesis
- Isocitrate <-> Succinate + Glyoxalate in the cytosol. Isocitrate glyoxylate-lyase (EC 4.1.3.1), encoded by peg.1752.